One subsystem of bin12.fa_assembly.RAST.mdl (vicru93/Community-scale-metabolic-modelling-in-AD), a genome-scale metabolic model of an organism or community that the file does not name: 6 reactions and 8 genes.
The model file names no subsystems; reactions are grouped by the subsystem or pathway that their identifiers have in BiGG, VMH, KEGG or MetaCyc, so a group may be only a fragment of its pathway.

- ATP + Ala-Ala + UDP-N-acetylmuramoyl-L-alanyl-gamma-D-glutamyl-L-lysine => ADP + Phosphate + H+ + UDPMurAc(oyl-L-Ala-D-gamma-Glu-L-Lys-D-Ala-D-Ala) in the cytosol. UDP-N-acetylmuramoyl-L-alanyl-D-glutamyl-L-lysine:alanyl-D-alanine (EC 6.3.2.10), encoded by bin12.fa_assembly.RAST.CDS.2543_mRNA and bin12.fa_assembly.RAST.CDS.2543.
- Undecaprenylphosphate + UDPMurAc(oyl-L-Ala-D-gamma-Glu-L-Lys-D-Ala-D-Ala) <=> UMP + MurAc(oyl-L-Ala-D-gamma-Glu-L-Lys-D-Ala-D-Ala)-diphospho- undecaprenol in the cytosol. UDPMurAc(oyl-L-Ala-D-gamma-Glu-L-Lys-D-Ala-D-Ala):undecaprenyl-phosphate phospho-N-acetylmuramoyl-pentapeptide-transferase (EC 2.7.8.13), encoded by bin12.fa_assembly.RAST.CDS.185 and bin12.fa_assembly.RAST.CDS.185_mRNA.
- Undecaprenylphosphate + UDP-N-acetylmuramoyl-L-alanyl-D-glutamyl-6-carboxy-L-lysyl-D-alanyl- D-alanine <=> UMP + Undecaprenyl-diphospho-N-acetylmuramoyl-L-alanyl-D-glutamyl-meso-2-6-diaminopimeloyl-D-alanyl-D-alanine in the cytosol. UDP-N-acetylmuramoyl-L-alanyl-gamma-D-glutamyl-meso-2,6-diaminopimeloyl-D-alanyl-D-alanine:undecaprenyl-phosphate phospho-N-acetylmuramoyl-pentapeptide-transferase (EC 2.7.8.13), encoded by bin12.fa_assembly.RAST.CDS.185 and bin12.fa_assembly.RAST.CDS.185_mRNA.
- UDP-N-acetylglucosamine + Undecaprenyl-diphospho-N-acetylmuramoyl-L-alanyl-D-glutamyl-meso-2-6-diaminopimeloyl-D-alanyl-D-alanine <=> UDP + Undecaprenyl-diphospho-N-acetylmuramoyl--N-acetylglucosamine-L-ala-D-glu-meso-2-6-diaminopimeloyl-D-ala-D-ala in the cytosol. UDP-N-acetyl-D-glucosamine:undecaprenyl-diphospho-N-acetylmuramoyl-L-alanyl-gamma-D-glutamyl-meso-2,6-diaminopimeloyl-D-alanyl-D-alanine 4-beta-N-acetylglucosaminlytransferase (EC 2.4.1.227), encoded by bin12.fa_assembly.RAST.CDS.2413_mRNA and bin12.fa_assembly.RAST.CDS.2413.
- UDP-N-acetylglucosamine + MurAc(oyl-L-Ala-D-gamma-Glu-L-Lys-D-Ala-D-Ala)-diphospho- undecaprenol <=> UDP + Undecaprenyl-diphospho-N-acetylmuramoyl-(N-acetylglucosamine)-L-alanyl-gamma-D-glutamyl-L-lysyl-D-alanyl-D-alanine in the cytosol. UDP-N-acetyl-D-glucosamine:N-acetyl-alpha-D-muramyl(oyl-L-Ala-gamma-D-Glu-L-Lys-D-Ala-D-Ala)-diphosphoundecaprenol 4-beta-N-acetylglucosaminlytransferase (EC 2.4.1.227), encoded by bin12.fa_assembly.RAST.CDS.2413_mRNA and bin12.fa_assembly.RAST.CDS.2413.
- H2O + Bactoprenyl diphosphate => Phosphate + 2 H+ + Undecaprenylphosphate in the cytosol. Undecaprenyl-diphosphate phosphohydrolase (EC 3.6.1.27), encoded by bin12.fa_assembly.RAST.CDS.1973 and bin12.fa_assembly.RAST.CDS.1973_mRNA.

Genes: bin12.fa_assembly.RAST.CDS.2413_mRNA, bin12.fa_assembly.RAST.CDS.2413, bin12.fa_assembly.RAST.CDS.185, bin12.fa_assembly.RAST.CDS.185_mRNA, bin12.fa_assembly.RAST.CDS.2543_mRNA, bin12.fa_assembly.RAST.CDS.2543, bin12.fa_assembly.RAST.CDS.1973, bin12.fa_assembly.RAST.CDS.1973_mRNA

Subsystem: Peptidoglycan biosynthesis